De Novo Triacylglycerol Biosynthesis TG(22:0/i-16:0/i-19:0) (SMP0036619, PW037521)

Organism: Homo sapiens
Category: Metabolite Pathway / Metabolic

Summary
A triglyceride (TG, triacylglycerol, TAG, or triacylglyceride) is an ester derived from glycerol and three fatty acids. Triglycerides are the main constituents of body fat in humans and other animals, as well as vegetable fat. They are also present in the blood to enable the bidirectional transference of adipose fat and blood glucose from the liver, and are a major component of human skin oils. (Wikipedia) De novo biosynthesis of triglycerides is also known as the phosphatidic acid pathway, and it is mainly associated with the liver and adipose tissue. All membrane-localized enzymes are coloured dark green in the image. First, dihydroxyacetone phosphate (or glycerone phosphate) from glycolysis is used by the cytosolic enzyme glycerol-3-phosphate dehydrogenase [NAD(+)] to synthesize sn-glycerol 3-phosphate. Second, the mitochondrial outer membrane enzyme glycerol-3-phosphate acyltransferase esterifies an acyl-group to the sn-1 position of sn-glycerol 3-phosphate to form 1-acyl-sn-glycerol 3-phosphate (lysophosphatidic acid or LPA). The next three steps are localized to the endoplasmic reticulum membrane. The enzyme 1-acyl-sn-glycerol-3-phosphate acyltransferase converts LPA into phosphatidic acid (1,2-diacyl-sn-glycerol 3-phosphate) by esterifying an acyl-group to the sn-2 position of the glycerol backbone. Next, magnesium-dependent phosphatidate phosphatase catalyzes the conversion of phosphatidic acid into diacylglycerol. Last, the enzyme diacylglycerol O-acyltransferase synthesizes triacylglycerol from diacylglycerol and a fatty acyl-CoA.

Reactions
1. NADH + Dihydroxyacetone phosphate + Hydrogen Ion => NAD + Glycerol 3-phosphate; catalysed by Glycerol-3-phosphate dehydrogenase [NAD(+)], cytoplasmic (GPD1)
2. Docosanoyl-CoA + Glycerol 3-phosphate => Coenzyme A + LPA(22:0/0:0); catalysed by Glycerol-3-phosphate acyltransferase 1, mitochondrial (GPAM)
3. Isohexadecanoyl-CoA + LPA(22:0/0:0) => Coenzyme A + PA(22:0/i-16:0); catalysed by 1-acyl-sn-glycerol-3-phosphate acyltransferase alpha (AGPAT1)
4. Water + PA(22:0/i-16:0) => DG(22:0/i-16:0/0:0) + Phosphate; catalysed by Phosphatidate phosphatase LPIN1 (LPIN1)
5. DG(22:0/i-16:0/0:0) + Isononadecanoyl-CoA => Coenzyme A + TG(22:0/i-16:0/i-19:0); catalysed by Diacylglycerol O-acyltransferase 1 (DGAT1)

Linked pathways
Glycolysis via Dihydroxyacetone phosphate

Proteins
Glycerol-3-phosphate acyltransferase 1, mitochondrial (GPAM, Q9HCL2); Glycerol-3-phosphate dehydrogenase [NAD(+)], cytoplasmic (GPD1, P21695); 1-acyl-sn-glycerol-3-phosphate acyltransferase alpha (AGPAT1, Q99943); Diacylglycerol O-acyltransferase 1 (DGAT1, O75907); Phosphatidate phosphatase LPIN1 (LPIN1, Q14693)

Metabolites
Coenzyme A; DG(22:0/i-16:0/0:0); Dihydroxyacetone phosphate; Docosanoyl-CoA; Glycerol 3-phosphate; Hydrogen Ion; Isohexadecanoyl-CoA; Isononadecanoyl-CoA; LPA(22:0/0:0); NAD; NADH; PA(22:0/i-16:0); Phosphate; TG(22:0/i-16:0/i-19:0); Water

References
PMID 18238778, PMID 21873652, PMID 16214399, PMID 8944226, PMID 24549054, PMID 7772607, PMID 14702039, PMID 17974005